A KEGG organism pathway
Organism: Buchnera aphidicola APS (Acyrthosiphon pisum) (Prokaryotes > Bacteria > Enterobacteria > Buchnera)
Genes are placed on KEGG's reference pathway by orthology. The organism may not use every step.

Genes
- secE (BU040): preprotein translocase secE subunit [K03073]
- secG (BU380): protein-export membrane protein secG [K03075]
- secY (BU504): preprotein translocase secY subunit [K03076]
- yajC (BU134): hypothetical protein [K03210]
- yidC (BU015): 60 kD inner-membrane protein [K03217]
- secA (BU201): preprotein translocase secA subunit [K03070; EC 7.4.2.8]
- ftsY (BU024): cell division protein ftsY [K03110]
- secB (BU053): protein-export protein secB [K03071]
- ffh (BU393): signal recognition particle protein [K03106; EC 3.6.5.4]

Name of this pathway: Bacterial secretion system - Buchnera aphidicola APS (Acyrthosiphon pisum)
KEGG pathway buc03070
Class: Environmental Information Processing > Membrane transport

Gram-negative bacteria secrete a wide range of proteins whose functions include biogenesis of organelles, such as pilli and flagella, nutrient acquisition, virulence, and efflux of drugs and other toxins. Six distinct secretion systems have been shown to mediate protein export through the inner and outer membranes of Gram-negative bacteria. These pathways are highly conserved throughout the Gram-negative bacterial species. In Gram-positive bacteria, secreted proteins are commonly translocated across the single membrane by the Sec pathway or the two-arginine (Tat) pathway.
